# Cardiolipin Biosynthesis CL(14:0/22:5(4Z,7Z,10Z,13Z,16Z)/14:0/18:2(9Z,12Z)) (SMP0221053)

Organism: Homo sapiens
Category: Metabolite Pathway / Metabolic

## Description
Cardiolipin (CL) is an important component of the inner mitochondrial membrane where it constitutes about 20% of the total lipid composition. It is essential for the optimal function of numerous enzymes that are involved in mitochondrial energy metabolism (Wikipedia). Cardiolipin biosynthesis occurs mainly in the mitochondria, but there also exists an alternative synthesis route for CDP-diacylglycerol that takes place in the endoplasmic reticulum. This second route may supplement this pathway. All membrane-localized enzymes are coloured dark green in the image. First, dihydroxyacetone phosphate (or glycerone phosphate) from glycolysis is used by the cytosolic enzyme glycerol-3-phosphate dehydrogenase [NAD(+)] to synthesize sn-glycerol 3-phosphate. Second, the mitochondrial outer membrane enzyme glycerol-3-phosphate acyltransferase esterifies an acyl-group to the sn-1 position of sn-glycerol 3-phosphate to form 1-acyl-sn-glycerol 3-phosphate (lysophosphatidic acid or LPA). Third, the enzyme 1-acyl-sn-glycerol-3-phosphate acyltransferase converts LPA into phosphatidic acid (PA or 1,2-diacyl-sn-glycerol 3-phosphate) by esterifying an acyl-group to the sn-2 position of the glycerol backbone. PA is then transferred to the inner mitochondrial membrane to continue cardiolipin synthesis. Fourth, magnesium-dependent phosphatidate cytidylyltransferase catalyzes the conversion of PA into CDP-diacylglycerol. Fifth, CDP-diacylglycerol--glycerol-3-phosphate 3-phosphatidyltransferase synthesizes phosphatidylglycerophosphate (PGP). Sixth, phosphatidylglycerophosphatase and protein-tyrosine phosphatase dephosphorylates PGP to form phosphatidylglycerol (PG). Last, cardiolipin synthase catalyzes the synthesis of cardiolipin by transferring a phosphatidyl group from a second CDP-diacylglycerol to PG. It requires a divalent metal cation cofactor.

## Reactions among these elements
1. Dihydroxyacetone phosphate + NADH => Glycerol 3-phosphate + NAD; catalyst: Glycerol-3-phosphate dehydrogenase [NAD(+)], cytoplasmic (GPD1)
2. CDP-DG(14:0/18:1(9Z)) + Glycerol 3-phosphate => PGP(14:0/18:1(9Z)) + Cytidine monophosphate; catalyst: CDP-diacylglycerol--glycerol-3-phosphate 3-phosphatidyltransferase, mitochondrial
3. Tetradecanoyl-CoA  + Glycerol 3-phosphate => Coenzyme A + LysoPA(14:0/0:0); catalyst: Glycerol-3-phosphate acyltransferase (GPAM), glycerol-3-phosphate acyltransferase
4. LysoPA(14:0/0:0) + Oleoyl-CoA => Coenzyme A + PA(14:0/18:1(9Z)); catalyst: 1-Acyl-sn-glycerol-3-phosphate acyltransferase epsilon

## Proteins
Glycerol-3-phosphate dehydrogenase [NAD(+)], cytoplasmic (GPD1, P21695); 1-Acyl-sn-glycerol-3-phosphate acyltransferase epsilon (AGPAT5, Q9NUQ2); Phosphatidate cytidylyltransferase 2 (CDS2, O95674); CDP-diacylglycerol--glycerol-3-phosphate 3-phosphatidyltransferase, mitochondrial (PGS1, Q32NB8); Phosphatidylglycerophosphatase and protein-tyrosine phosphatase 1 (PTPMT1, Q8WUK0); Cardiolipin synthase (CRLS1, Q9UJA2); Glycerol-3-phosphate acyltransferase

## Genes in the diagram
GPAM

## Metabolites
CDP-DG(14:0/18:1(9Z)); Coenzyme A; Cytidine monophosphate; Cytidine triphosphate; Dihydroxyacetone phosphate; Glycerol 3-phosphate; Hydrogen Ion; LysoPA(14:0/0:0); NAD; NADH; Oleoyl-CoA; PA(14:0/18:1(9Z)); PG(16:0/16:0); PGP(14:0/18:1(9Z)); Phosphate; Pyrophosphate; Tetradecanoyl-CoA ; Water

## References
PMID 16678169, PMID 21173190, PMID 22409430, PMID 18238778, PMID 16460752, PMID 24549054, PMID 7772607, PMID 14702039, PMID 17974005